One subsystem of model_glucose_p_ace_ethanol (bioasp/seed2lp), a genome-scale metabolic model of Escherichia coli str. K-12 substr. MG1655: 23 reactions and 24 genes.
The model file names no subsystems; reactions are grouped by the subsystem or pathway that their identifiers have in BiGG, VMH, KEGG or MetaCyc, so a group may be only a fragment of its pathway.

1. 3-deoxy-D-arabino-heptulosonate 7-phosphate synthetase, EC 2.5.1.54
   D-Erythrose 4-phosphate + H2O + Phosphoenolpyruvate → 2-Dehydro-3-deoxy-D-arabino-heptonate 7-phosphate + Phosphate  (cytosol)
   Genes: aroF [b2601] or aroG [b0754] or aroH [b1704]
   Rhea 14718, 14719; KEGG R01826; MetaNetX MNXR97218

2. 3-dehydroquinate synthase, EC 4.2.3.4
   2-Dehydro-3-deoxy-D-arabino-heptonate 7-phosphate → 3-Dehydroquinate + Phosphate  (cytosol)
   Genes: aroB [b3389]
   Rhea 21968, 21970; KEGG R03083; MetaNetX MNXR97447

3. 3-dehydroquinate dehydratase, irreversible, EC 4.2.1.10
   3-Dehydroquinate → 3-Dehydroshikimate + H2O  (cytosol)
   Genes: aroD [b1693]
   Rhea 21099, 21097; KEGG R03084; MetaNetX MNXR97449

4. Shikimate dehydrogenase, EC 1.1.1.25, 1.1.1.282
   3-Dehydroshikimate + H+ + NADPH ⇌ NADP+ + Shikimate  (cytosol)
   Genes: ydiB [b1692] or aroE [b3281]
   Rhea 17739, 17738; KEGG R02413; MetaNetX MNXR104378

5. Shikimate kinase, EC 2.7.1.71
   ATP + Shikimate → ADP + H+ + Shikimate 5-phosphate  (cytosol)
   Genes: aroK [b3390] or aroL [b0388]
   Rhea 13121, 13122; KEGG R02412; MetaNetX MNXR104379

6. 3-phosphoshikimate 1-carboxyvinyltransferase, EC 2.5.1.19
   Phosphoenolpyruvate + Shikimate 5-phosphate ⇌ 5-O-(1-Carboxyvinyl)-3-phosphoshikimate + Phosphate  (cytosol)
   Genes: aroA [b0908]
   Rhea 21259, 21257; KEGG R03460; MetaNetX MNXR103226

7. Chorismate synthase, EC 4.2.3.5
   5-O-(1-Carboxyvinyl)-3-phosphoshikimate → Chorismate + Phosphate  (cytosol)
   Genes: aroC [b2329]
   Rhea 21020, 21023; KEGG R01714; MetaNetX MNXR96709

8. Anthranilate synthase, EC 4.1.3.27
   Chorismate + L-Glutamine → Anthranilate + L-Glutamate + H+ + Pyruvate  (cytosol)
   Genes: trpD [b1263] and trpE [b1264]
   Rhea 21734, 21733; KEGG R00986; MetaNetX MNXR95843

9. Acetyl-CoA:anthranilate acetyltransferase
   Acetyl-CoA + Anthranilate → N-Acetylanthranilate + CoA  (cytosol)
   Genes: nhoA [b1463]
   Rhea 28551, 28550; MetaNetX MNXR95213

10. Anthranilate phosphoribosyltransferase, EC 2.4.2.18
   Anthranilate + 5-Phospho-alpha-D-ribose 1-diphosphate → Diphosphate + N-(5-Phospho-D-ribosyl)anthranilate  (cytosol)
   Genes: trpD [b1263]
   Rhea 11771, 11770; KEGG R01073; MetaNetX MNXR95842

11. Phosphoribosylanthranilate isomerase (irreversible), EC 5.3.1.24
   N-(5-Phospho-D-ribosyl)anthranilate → 1-(2-Carboxyphenylamino)-1-deoxy-D-ribulose 5-phosphate  (cytosol)
   Genes: trpC [b1262]
   Rhea 21543, 21542; KEGG R03509; MetaNetX MNXR103156

12. Indole-3-glycerol-phosphate synthase, EC 4.1.1.48
   1-(2-Carboxyphenylamino)-1-deoxy-D-ribulose 5-phosphate + H+ → C'-(3-Indolyl)-glycerol 3-phosphate + CO2 + H2O  (cytosol)
   Genes: trpC [b1262]
   Rhea 23476, 23479; KEGG R03508; MetaNetX MNXR100814

13. Tryptophan synthase (indoleglycerol phosphate), EC 4.2.1.20
   C'-(3-Indolyl)-glycerol 3-phosphate + L-Serine → Glyceraldehyde 3-phosphate + H2O + L-Tryptophan  (cytosol)
   Genes: trpA [b1260] and trpB [b1261]
   Rhea 10535, 10533; KEGG R02722; MetaNetX MNXR104343

14. Tryptophanase (L-tryptophan), EC 4.1.99.1
   H2O + L-Tryptophan ⇌ Indole + Ammonium + Pyruvate  (cytosol)
   Genes: tnaA [b3708]
   Rhea 19556, 19553; KEGG R00673; MetaNetX MNXR104941

15. Tryptophan synthase (indole), EC 4.2.1.122, 4.2.1.20
   Indole + L-Serine → H2O + L-Tryptophan  (cytosol)
   Genes: trpA [b1260] and trpB [b1261]
   Rhea 26436, 26435; KEGG R00674; MetaNetX MNXR104946

16. Tryptophan synthase (indoleglycerol phosphate), EC 4.1.2.8, 4.2.1.20
   C'-(3-Indolyl)-glycerol 3-phosphate → Glyceraldehyde 3-phosphate + Indole  (cytosol)
   Genes: trpA [b1260] and trpB [b1261]
   Rhea 14082, 14081; KEGG R02340; MetaNetX MNXR99889

17. Phenylalanine transaminase, EC 2.6.1.57, 2.6.1.5, 2.6.1.9, 2.6.1.1
   2-Oxoglutarate + L-Phenylalanine ⇌ L-Glutamate + Phenylpyruvate  (cytosol)
   Genes: tyrB [b4054] or aspC [b0928] or ilvE [b3770]
   Rhea 25153, 25155; KEGG R00694; MetaNetX MNXR126234

18. Tyrosine transaminase, EC 2.6.1.57, 2.6.1.5, 2.6.1.9, 2.6.1.1
   2-Oxoglutarate + L-Tyrosine ⇌ 3-(4-Hydroxyphenyl)pyruvate + L-Glutamate  (cytosol)
   Genes: tyrB [b4054] or aspC [b0928]
   Rhea 15094, 15096; KEGG R00734; MetaNetX MNXR105000

19. Chorismate mutase, EC 5.4.99.5
   Chorismate → Prephenate  (cytosol)
   Genes: pheA [b2599] or tyrA [b2600]
   Rhea 13897, 13899; KEGG R01715; MetaNetX MNXR96708

20. Prephenate dehydrogenase, EC 1.3.1.12
   NAD+ + Prephenate → 3-(4-Hydroxyphenyl)pyruvate + CO2 + NADH  (cytosol)
   Genes: tyrA [b2600]
   Rhea 13872, 13870; KEGG R01728; MetaNetX MNXR103121

21. Prephenate dehydratase, EC 4.2.1.91, 4.2.1.51
   H+ + Prephenate → CO2 + H2O + Phenylpyruvate  (cytosol)
   Genes: pheA [b2599]
   Rhea 21648, 21649; KEGG R01373; MetaNetX MNXR126086

22. Quinate dehydrogenase, EC 1.1.1.24, 1.1.1.282
   NAD+ + Quinate ⇌ 3-Dehydroquinate + 2 H+ + NADH  (cytosol)
   Genes: ydiB [b1692]
   Rhea 22365, 22367; KEGG R01872; MetaNetX MNXR103398

23. Phospho-L-tyrosine phosphatase (periplasmic)
   H2O + Phosphotyrosine → Phosphate + L-Tyrosine  (periplasm)
   Genes: aphA [b4055]
   Rhea 30866, 30863; MetaNetX MNXR104998

Genes: nhoA, trpD, trpE, pheA, tyrA, aroC, aroF, aroG, aroH, aroB, aroD, trpC, tyrB, aspC, ilvE, aroA, ydiB, aroE, aroK, aroL, tnaA, trpA, trpB, aphA

Subsystem: Tyrosine, Tryptophan, and Phenylalanine Metabolism